caujManual5a (davinsaviro/21soilGEMs): Steroid hormone biosynthesis
Organism: an organism or community that the file does not name
10 reactions and 10 genes.

reaction | equation | compartment | EC | gene rule | PMID
R01836: testosterone:NAD+ 17-oxidoreductase | NAD+ + Testosterone ⇌ NADH + H+ + Androstenedione | cytoplasm | 1.1.1.51, 1.1.1.239 | Cau_ji_chr_0119 | -
R01838: testosterone:NADP+ 17-oxidoreductase | NADP+ + Testosterone ⇌ NADPH + H+ + Androstenedione | cytoplasm | 1.1.1.51, 1.1.1.64 | Cau_ji_chr_0119 | -
R02352: Estradiol-17beta:NAD+ 17-oxidoreductase | NAD+ + Estradiol-17beta ⇌ NADH + H+ + Estrone | cytoplasm | 1.1.1.51, 1.1.1.62 | Cau_ji_chr_0119 | -
R02353: Estradiol-17beta:NADP+ 17-oxidoreductase | NADP+ + Estradiol-17beta ⇌ NADPH + H+ + Estrone | cytoplasm | 1.1.1.51, 1.1.1.62 | Cau_ji_chr_0119 | -
R03406: Androst-5-ene-3beta,17beta-diol:NAD+ oxidoreductase | NADH + H+ + Dehydroepiandrosterone → NAD+ + Androstenediol | cytoplasm | 1.1.1.51 | Cau_ji_chr_0119 | -
R03407: Androst-5-ene-3beta,17beta-diol:NADP+ oxidoreductase | NADPH + H+ + Dehydroepiandrosterone → NADP+ + Androstenediol | cytoplasm | 1.1.1.51 | Cau_ji_chr_0119 | -
R04831: Cortolone:NAD+ oxidoreductase | NADH + H+ + Tetrahydrocortisone → NAD+ + Cortolone | cytoplasm | 1.1.1.53 | Cau_ji_chr_0554 or Cau_ji_chr_3969 or Cau_ji_chr_0014 or Cau_ji_chr_2968 or Cau_ji_chr_1169 or Cau_ji_chr_0119 or Cau_ji_chr_3613 or Cau_ji_chr_1173 or Cau_ji_chr_1977 or Cau_ji_chr_3296 | -
R04834: Cortol:NAD+ oxidoreductase | NADH + H+ + Urocortisol → NAD+ + Cortol | cytoplasm | 1.1.1.53 | Cau_ji_chr_0554 or Cau_ji_chr_3969 or Cau_ji_chr_0014 or Cau_ji_chr_2968 or Cau_ji_chr_1169 or Cau_ji_chr_0119 or Cau_ji_chr_3613 or Cau_ji_chr_1173 or Cau_ji_chr_1977 or Cau_ji_chr_3296 | -
R04844: 3alpha,20alpha,21-Trihydroxy-5beta-pregnane-11-one:NAD+ oxidoreductase | NADH + H+ + 3alpha,21-Dihydroxy-5beta-pregnane-11,20-dione → NAD+ + 3alpha,20alpha,21-Trihydroxy-5beta-pregnan-11-one | cytoplasm | 1.1.1.53 | Cau_ji_chr_0554 or Cau_ji_chr_3969 or Cau_ji_chr_0014 or Cau_ji_chr_2968 or Cau_ji_chr_1169 or Cau_ji_chr_0119 or Cau_ji_chr_3613 or Cau_ji_chr_1173 or Cau_ji_chr_1977 or Cau_ji_chr_3296 | -
R04847: Pregnanediol:NAD+ oxidoreductase | NAD+ + Pregnanediol ⇌ NADH + H+ + Pregnanolone | cytoplasm | 1.1.1.53 | Cau_ji_chr_0554 or Cau_ji_chr_3969 or Cau_ji_chr_0014 or Cau_ji_chr_2968 or Cau_ji_chr_1169 or Cau_ji_chr_0119 or Cau_ji_chr_3613 or Cau_ji_chr_1173 or Cau_ji_chr_1977 or Cau_ji_chr_3296 | -

Genes: Cau_ji_chr_0119, Cau_ji_chr_0554, Cau_ji_chr_3969, Cau_ji_chr_0014, Cau_ji_chr_2968, Cau_ji_chr_1169, Cau_ji_chr_3613, Cau_ji_chr_1173, Cau_ji_chr_1977, Cau_ji_chr_3296